A KEGG organism pathway
Organism: Erwinia sp. Ejp617 (Prokaryotes > Bacteria > Enterobacteria > Erwinia)
The steps and any description are KEGG's general ones. This genome's genes are matched to them by orthology.

Reactions:
L-Tyrosine => L-Tyrosyl-tRNA(Tyr). ATP + L-Tyrosine + tRNA(Tyr) <=> AMP + Diphosphate + L-Tyrosyl-tRNA(Tyr) (R02918, EC 6.1.1.1). Catalysed by tyrosyl-tRNA synthetase: tyrS (EJP617_28440).
L-Alanine => L-Alanyl-tRNA. ATP + L-Alanine + tRNA(Ala) <=> AMP + Diphosphate + L-Alanyl-tRNA (R03038, EC 6.1.1.7). Catalysed by alanyl-tRNA synthetase: alaS (EJP617_19410).
L-Arginine => L-Arginyl-tRNA(Arg). ATP + L-Arginine + tRNA(Arg) <=> AMP + Diphosphate + L-Arginyl-tRNA(Arg) (R03646, EC 6.1.1.19). Catalysed by arginyl-tRNA synthetase: argS (EJP617_31500).
L-Asparagine => L-Asparaginyl-tRNA(Asn). ATP + L-Asparagine + tRNA(Asn) <=> AMP + Diphosphate + L-Asparaginyl-tRNA(Asn) (R03648, EC 6.1.1.22). Catalysed by asparaginyl-tRNA synthetase: asnC (EJP617_24660).
L-Cysteine => L-Cysteinyl-tRNA(Cys). ATP + L-Cysteine + tRNA(Cys) <=> AMP + Diphosphate + L-Cysteinyl-tRNA(Cys) (R03650, EC 6.1.1.16). Catalysed by cysteinyl-tRNA synthetase: cysS (EJP617_21790).
L-Glutamine => Glutaminyl-tRNA. ATP + L-Glutamine + tRNA(Gln) <=> AMP + Diphosphate + Glutaminyl-tRNA (R03652, EC 6.1.1.18). Catalysed by glutaminyl-tRNA synthetase: glnS (EJP617_22650).
Glycine => Glycyl-tRNA(Gly). ATP + Glycine + tRNA(Gly) <=> AMP + Diphosphate + Glycyl-tRNA(Gly) (R03654, EC 6.1.1.14). Catalysed by glycyl-tRNA synthetase alpha chain: glyQ (EJP617_11020); glycyl-tRNA synthetase beta chain: glyS (EJP617_11030).
L-Histidine => L-Histidyl-tRNA(His). ATP + L-Histidine + tRNA(His) <=> AMP + Diphosphate + L-Histidyl-tRNA(His) (R03655, EC 6.1.1.21). Catalysed by histidyl-tRNA synthetase: hisS (EJP617_00420).
L-Isoleucine => L-Isoleucyl-tRNA(Ile). ATP + L-Isoleucine + tRNA(Ile) <=> AMP + Diphosphate + L-Isoleucyl-tRNA(Ile) (R03656, EC 6.1.1.5). Catalysed by isoleucyl-tRNA synthetase: ileS (EJP617_03950).
L-Leucine => L-Leucyl-tRNA. ATP + L-Leucine + tRNA(Leu) <=> AMP + Diphosphate + L-Leucyl-tRNA (R03657, EC 6.1.1.4). Catalysed by leucyl-tRNA synthetase: leuS (EJP617_22470).
L-Lysine => L-Lysyl-tRNA. ATP + L-Lysine + tRNA(Lys) <=> AMP + Diphosphate + L-Lysyl-tRNA (R03658, EC 6.1.1.6). Catalysed by lysyl-tRNA synthetase, class II: lysS (EJP617_18110).
L-Methionine => L-Methionyl-tRNA. ATP + L-Methionine + tRNA(Met) <=> AMP + Diphosphate + L-Methionyl-tRNA (R03659, EC 6.1.1.10). Catalysed by methionyl-tRNA synthetase: metG (EJP617_33370).
L-Methionyl-tRNA + 10-Formyltetrahydrofolate <=> Tetrahydrofolate + N-Formylmethionyl-tRNA (R03940, EC 2.1.2.9). Catalysed by methionyl-tRNA formyltransferase: fmt (EJP617_08340).
L-Phenylalanine => L-Phenylalanyl-tRNA(Phe). ATP + L-Phenylalanine + tRNA(Phe) <=> AMP + Diphosphate + L-Phenylalanyl-tRNA(Phe) (R03660, EC 6.1.1.20). Catalysed by phenylalanyl-tRNA synthetase alpha chain: pheS (EJP617_27950); phenylalanyl-tRNA synthetase beta chain: pheT (EJP617_27960).
L-Proline => L-Prolyl-tRNA(Pro). ATP + L-Proline + tRNA(Pro) <=> AMP + Diphosphate + L-Prolyl-tRNA(Pro) (R03661, EC 6.1.1.15). Catalysed by prolyl-tRNA synthetase: proS (EJP617_01940).
L-Serine => L-Seryl-tRNA(Ser). ATP + L-Serine + tRNA(Ser) <=> AMP + Diphosphate + L-Seryl-tRNA(Ser) (R03662, EC 6.1.1.11). Catalysed by seryl-tRNA synthetase: serS (EJP617_24400).
L-Threonine => L-Threonyl-tRNA(Thr). ATP + L-Threonine + tRNA(Thr) <=> AMP + Diphosphate + L-Threonyl-tRNA(Thr) (R03663, EC 6.1.1.3). Catalysed by threonyl-tRNA synthetase: thrS (EJP617_27910).
L-Tryptophan => L-Tryptophanyl-tRNA(Trp). ATP + L-Tryptophan + tRNA(Trp) <=> AMP + Diphosphate + L-Tryptophanyl-tRNA(Trp) (R03664, EC 6.1.1.2). Catalysed by tryptophanyl-tRNA synthetase: trpS (EJP617_09050).
L-Valine => L-Valyl-tRNA(Val). ATP + L-Valine + tRNA(Val) <=> AMP + Diphosphate + L-Valyl-tRNA(Val) (R03665, EC 6.1.1.9). Catalysed by valyl-tRNA synthetase: valS (EJP617_15450).
L-Aspartate => L-Aspartyl-tRNA(Asp). tRNA(Asp) + L-Aspartate + ATP <=> L-Aspartyl-tRNA(Asp) + Diphosphate + AMP (R05577, EC 6.1.1.12). Catalysed by aspartyl-tRNA synthetase: aspS (EJP617_31390).
L-Glutamate => L-Glutamyl-tRNA(Glu). tRNA(Glu) + L-Glutamate + ATP <=> L-Glutamyl-tRNA(Glu) + Diphosphate + AMP (R05578, EC 6.1.1.17). Catalysed by glutamyl-tRNA synthetase: gltX (EJP617_35330).
L-Serine => L-Seryl-tRNA(Sec). ATP + L-Serine + tRNA(Sec) <=> AMP + Diphosphate + L-Seryl-tRNA(Sec) (R08218, EC 6.1.1.11). Catalysed by seryl-tRNA synthetase: serS.
L-Seryl-tRNA(Sec) => L-Selenocysteinyl-tRNA(Sec). L-Seryl-tRNA(Sec) + Selenophosphoric acid <=> L-Selenocysteinyl-tRNA(Sec) + Orthophosphate (R08219, EC 2.9.1.1). Catalysed by L-seryl-tRNA(Ser) seleniumtransferase: selA (EJP617_05610).

Other genes on the map:
EJP617_t019: tRNA-Ala [K14218]
EJP617_t020: tRNA-Ala [K14218]
EJP617_t027: tRNA-Ala [K14218]
EJP617_t034: tRNA-Ala [K14218]
EJP617_t052: tRNA-Ala [K14218]
EJP617_t037: tRNA-Arg [K14219]
EJP617_t048: tRNA-Arg [K14219]
EJP617_t049: tRNA-Arg [K14219]
EJP617_t050: tRNA-Arg [K14219]
EJP617_t055: tRNA-Arg [K14219]
EJP617_t071: tRNA-Arg [K14219]
EJP617_t066: tRNA-Asn [K14220]
EJP617_t067: tRNA-Asn [K14220]
EJP617_t068: tRNA-Asn [K14220]
EJP617_t069: tRNA-Asn [K14220]
EJP617_t035: tRNA-Asp [K14221]
EJP617_t053: tRNA-Asp [K14221]
EJP617_t054: tRNA-Asp [K14221]
EJP617_t062: tRNA-Cys [K14222]
EJP617_t011: tRNA-Gln [K14223]
EJP617_t012: tRNA-Gln [K14223]
EJP617_t014: tRNA-Gln [K14223]
EJP617_t001: tRNA-Glu [K14224]
EJP617_t005: tRNA-Glu [K14224]
EJP617_t028: tRNA-Glu [K14224]
EJP617_t042: tRNA-Glu [K14224]
EJP617_t002: tRNA-Gly [K14225]
EJP617_t003: tRNA-Gly [K14225]
EJP617_t004: tRNA-Gly [K14225]
EJP617_t010: tRNA-Gly [K14225]
EJP617_t031: tRNA-Gly [K14225]
EJP617_t061: tRNA-Gly [K14225]
EJP617_t038: tRNA-His [K14226]
EJP617_t026: tRNA-Ile [K14227]
EJP617_t033: tRNA-Ile [K14227]
EJP617_t051: tRNA-Ile [K14227]
EJP617_t015: tRNA-Leu [K14228]
EJP617_t021: tRNA-Leu [K14228]
EJP617_t022: tRNA-Leu [K14228]
EJP617_t023: tRNA-Leu [K14228]
EJP617_t039: tRNA-Leu [K14228]
EJP617_t044: tRNA-Leu [K14228]
EJP617_t046: tRNA-Leu [K14228]
EJP617_t063: tRNA-Leu [K14228]
EJP617_t056: tRNA-Lys [K14229]
EJP617_t057: tRNA-Lys [K14229]
EJP617_t058: tRNA-Lys [K14229]
EJP617_t075: tRNA-Lys [K14229]
EJP617_t007: tRNA-Met [K14230]
EJP617_t008: tRNA-Met [K14230]
EJP617_t009: tRNA-Met [K14230]
EJP617_t013: tRNA-Met [K14230]
EJP617_t016: tRNA-Met [K14230]
EJP617_t024: tRNA-Met [K14230]
EJP617_t045: tRNA-Met [K14230]
EJP617_t006: tRNA-Phe [K14231]
EJP617_t025: tRNA-Phe [K14231]
EJP617_t040: tRNA-Pro [K14232]
EJP617_t041: tRNA-Pro [K14232]
EJP617_t070: tRNA-Pro [K14232]
EJP617_t047: tRNA-Ser [K14233]
EJP617_t059: tRNA-Ser [K14233]
EJP617_t060: tRNA-Ser [K14233]
EJP617_t065: tRNA-Ser [K14233]
EJP617_t029: tRNA-Thr [K14234]
EJP617_t032: tRNA-Thr [K14234]
EJP617_t043: tRNA-Thr [K14234]
EJP617_t036: tRNA-Trp [K14235]
EJP617_t030: tRNA-Tyr [K14236]
EJP617_t064: tRNA-Tyr [K14236]
EJP617_t017: tRNA-Val [K14237]
EJP617_t018: tRNA-Val [K14237]
EJP617_t072: tRNA-Val [K14237]
EJP617_t073: tRNA-Val [K14237]
EJP617_t074: tRNA-Val [K14237]

Name of this pathway: Aminoacyl-tRNA biosynthesis - Erwinia sp. Ejp617
KEGG pathway erj00970
Class: Genetic Information Processing > Translation
